One subsystem of AGORA2 Acinetobacter baumannii ABNIH1, a genome-scale metabolic model of Acinetobacter baumannii ABNIH1, version 2.01: 8 reactions and 5 genes.

- dUTP + H2O -> dUMP + H+ + Diphosphate in the cytosol. DUTP Diphosphatase (EC 3.6.1.-, 3.6.1.23, 3.6.1.9), encoded by ABNIH1_RS36820.
- dUMP + H2O -> Deoxyuridine + phosphate in the cytosol. 5-Nucleotidase (dUMP) (EC 3.1.3.5, 3.1.3.89), encoded by ABNIH1_RS35020 or (ABNIH1_RS35265 or ABNIH1_RS29025).
- dCMP + H2O -> Deoxycytidine + phosphate in the cytosol. 5-Nucleotidase (dCMP) (EC 3.1.3.5, 3.1.3.89), encoded by ABNIH1_RS35020.
- CMP + H2O -> Cytidine + phosphate in the cytosol. 5-Nucleotidase (CMP) (EC 3.1.3.5, 3.1.3.91), encoded by ABNIH1_RS35020.
- cytosine + alpha-D-Ribose 1-phosphate <-> Cytidine + phosphate in the cytosol. pyrimidine nucleoside phosphorylase cytosine (EC 2.4.2.2), no gene assigned.
- dTMP + H2O -> phosphate + Thymidine in the cytosol. 5-Nucleotidase (dTMP) (EC 3.1.3.35, 3.1.3.5, 3.1.3.89), encoded by ABNIH1_RS35020.
- H2O + P1,P4-Bis(5-uridyl) tetraphosphate; UppppU <-> 2 H+ + UMP + UTP in the cytosol. P1,P4-Bis(5-nucleosyl)-tetraphosphate nucleotidohydrolase (EC 3.6.1.17), encoded by ABNIH1_RS34595.
- H2O + UMP -> phosphate + Uridine in the cytosol. 5-Nucleotidase (UMP) (EC 3.1.3.5), encoded by ABNIH1_RS35020.

Genes: ABNIH1_RS36820, ABNIH1_RS35020, ABNIH1_RS35265, ABNIH1_RS29025, ABNIH1_RS34595

Subsystem: Pyrimidine catabolism